# Flagellar assembly - Lysinibacillus sp. SGAir0095
KEGG pathway lyg02040
Organism: Lysinibacillus sp. SGAir0095 (Prokaryotes > Bacteria > Bacilli > Lysinibacillus)
The steps and any description are KEGG's general ones. This genome's genes are matched to them by orthology.
Class: Cellular Processes > Cell motility

## Genes
* C1N55_06215: flagellar hook-basal body complex protein FliE [K02408]
* C1N55_06220: flagellar M-ring protein FliF [K02409]
* C1N55_06225: flagellar motor switch protein FliG [K02410]
* fliH (C1N55_06230): flagellar assembly protein FliH [K02411]
* C1N55_06235: flagellar protein export ATPase FliI [K02412; EC 7.4.2.8]
* fliJ (C1N55_06240): flagellar export protein FliJ [K02413]
* C1N55_06250: flagellar hook-length control protein FliK [K02414]
* C1N55_06275: flagellar basal body-associated protein FliL [K02415]
* C1N55_06280: flagellar motor switch protein FliM [K02416]
* C1N55_06285: flagellar motor switch phosphatase FliY [K02417]
* C1N55_06295: flagellar protein [K02418]
* fliP (C1N55_06300): flagellar biosynthetic protein FliP [K02419]
* fliQ (C1N55_06305): flagellar biosynthetic protein FliQ [K02420]
* C1N55_06310: flagellar type III secretion system protein FliR [K02421]
* flhA (C1N55_06320): flagellar biosynthesis protein FlhA [K02400]
* flhB (C1N55_06315): flagellar biosynthesis protein FlhB [K02401]
* C1N55_06205: flagellar basal body rod protein FlgB [K02387]
* flgC (C1N55_06210): flagellar basal body rod protein FlgC [K02388]
* C1N55_06255: flagellar hook assembly protein FlgD [K02389]
* flgG (C1N55_06265): flagellar basal body rod protein FlgG [K02390]
* C1N55_04350: flagellar biosynthesis protein FlgG [K02391]
* C1N55_04355: flagellar hook-basal body protein [K02392]
* C1N55_04615: flagellar hook-associated protein FlgK [K02396]
* C1N55_04620: flagellar hook-associated protein FlgL [K02397]
* C1N55_04640: flagellin [K02406]
* C1N55_04795: flagellar hook protein FliD [K02407]
* C1N55_04805: flagellar protein FliS [K02422]
* C1N55_04800: flagellar protein FliT [K02423]
* C1N55_17295: flagellar motor protein MotA [K02556]
* C1N55_17290: flagellar motor protein MotB [K02557]
* flgM (C1N55_04605): flagellar biosynthesis anti-sigma factor FlgM [K02398]
* C1N55_12350: RNA polymerase sigma factor RpoD [K03086]
* rpoN (C1N55_00960): RNA polymerase sigma-54 factor [K03092]
* rpoN (C1N55_15885): RNA polymerase sigma-54 factor [K03092]
* C1N55_06365: FliA/WhiG family RNA polymerase sigma factor [K02405]
